# Teichoic acid biosynthesis - Alcanivorax sp. NBRC 101098
KEGG pathway aln00552
Organism: Alcanivorax sp. NBRC 101098 (Prokaryotes > Bacteria > other Gammaproteobacteria > Alcanivorax)
Derived from the reference map by orthology, which does not show that the pathway is active here.
Class: Metabolism > Glycan biosynthesis and metabolism

Reactions
  di-trans,poly-cis-Undecaprenyl diphosphate => di-trans,poly-cis-Undecaprenyl phosphate. di-trans,poly-cis-Undecaprenyl diphosphate + H2O <=> di-trans,poly-cis-Undecaprenyl phosphate + Orthophosphate (R05627, EC 3.6.1.27). Catalysed by undecaprenyl-diphosphatase: AS19_11970; undecaprenyl-diphosphatase: AS19_03750.
  UDP-N-acetyl-alpha-D-glucosamine => UDP-2-acetamido-4-dehydro-2,6-dideoxyglucose. UDP-N-acetyl-alpha-D-glucosamine <=> UDP-2-acetamido-4-dehydro-2,6-dideoxyglucose + H2O (R10266, EC 4.2.1.135). Catalysed by UDP-N-acetylglucosamine 4,6-dehydratase: AS19_09900.
